A KEGG organism pathway
Organism: Brucella intermedia (Prokaryotes > Bacteria > Alphaproteobacteria > Brucella) (part 1 of 3)
Projected from a reference pathway through KEGG orthologs, so not all of it need apply to this organism.

[Reaction sequence 1]
(1) Pyruvate <=> (S)-2-Acetolactate. (S)-2-Acetolactate + CO2 <=> 2 Pyruvate (R00226, EC 2.2.1.6). Catalysed by acetolactate synthase I/II/III large subunit: IAR37_10765, IAR37_12360, IAR37_19835, IAR37_21285; acetolactate synthase I/III small subunit: ilvN (IAR37_10760).
(2) (S)-2-Acetolactate <=> 3-Hydroxy-3-methyl-2-oxobutanoic acid (R05071, EC 1.1.1.86). Catalysed by ketol-acid reductoisomerase: ilvC (IAR37_10720).
(3) 3-Hydroxy-3-methyl-2-oxobutanoic acid <=> (R)-2,3-Dihydroxy-3-methylbutanoate. (R)-2,3-Dihydroxy-3-methylbutanoate + NADP+ <=> 3-Hydroxy-3-methyl-2-oxobutanoic acid + NADPH + H+ (R04440, EC 1.1.1.86). Catalysed by ketol-acid reductoisomerase: ilvC.
  Alternative to steps 2-3: (S)-2-Acetolactate => (R)-2,3-Dihydroxy-3-methylbutanoate. (R)-2,3-Dihydroxy-3-methylbutanoate + NADP+ <=> (S)-2-Acetolactate + NADPH + H+ (R04439, EC 1.1.1.86). Catalysed by ketol-acid reductoisomerase: ilvC.
(4) (R)-2,3-Dihydroxy-3-methylbutanoate <=> 3-Methyl-2-oxobutanoic acid. (R)-2,3-Dihydroxy-3-methylbutanoate <=> 3-Methyl-2-oxobutanoic acid + H2O (R04441, EC 4.2.1.9). Catalysed by dihydroxy-acid dehydratase: ilvD (IAR37_03250).
(5) 3-Methyl-2-oxobutanoic acid <=> L-Valine. L-Valine + 2-Oxoglutarate <=> 3-Methyl-2-oxobutanoic acid + L-Glutamate (R01214, EC 2.6.1.42). Catalysed by branched-chain amino acid aminotransferase: IAR37_11480, IAR37_17445.
(6) New starting compound: 2-Oxobutanoate <=> (S)-2-Aceto-2-hydroxybutanoate. Pyruvate + 2-Oxobutanoate <=> (S)-2-Aceto-2-hydroxybutanoate + CO2 (R08648, EC 2.2.1.6). Catalysed by acetolactate synthase I/II/III large subunit: IAR37_10765, IAR37_12360, IAR37_19835, IAR37_21285; acetolactate synthase I/III small subunit: ilvN.
(7) (S)-2-Aceto-2-hydroxybutanoate <=> (R)-3-Hydroxy-3-methyl-2-oxopentanoate (R05069, EC 1.1.1.86). Catalysed by ketol-acid reductoisomerase: ilvC.
(8) (R)-3-Hydroxy-3-methyl-2-oxopentanoate <=> (R)-2,3-Dihydroxy-3-methylpentanoate. (R)-2,3-Dihydroxy-3-methylpentanoate + NADP+ <=> (R)-3-Hydroxy-3-methyl-2-oxopentanoate + NADPH + H+ (R05068, EC 1.1.1.86). Catalysed by ketol-acid reductoisomerase: ilvC.
(9) (R)-2,3-Dihydroxy-3-methylpentanoate <=> (S)-3-Methyl-2-oxopentanoic acid. (R)-2,3-Dihydroxy-3-methylpentanoate <=> (S)-3-Methyl-2-oxopentanoic acid + H2O (R05070, EC 4.2.1.9). Catalysed by dihydroxy-acid dehydratase: ilvD.
(10) (S)-3-Methyl-2-oxopentanoic acid <=> L-Isoleucine. L-Isoleucine + 2-Oxoglutarate <=> (S)-3-Methyl-2-oxopentanoic acid + L-Glutamate (R02199, EC 2.6.1.42). Catalysed by branched-chain amino acid aminotransferase: IAR37_11480, IAR37_17445.

[Reaction sequence 2]
(1) 5-Phospho-alpha-D-ribose 1-diphosphate <=> 1-(5-Phospho-D-ribosyl)-ATP. 1-(5-Phospho-D-ribosyl)-ATP + Diphosphate <=> ATP + 5-Phospho-alpha-D-ribose 1-diphosphate (R01071, EC 2.4.2.17). Catalysed by ATP phosphoribosyltransferase: IAR37_20090; ATP phosphoribosyltransferase regulatory subunit: IAR37_20095.
(2) 1-(5-Phospho-D-ribosyl)-ATP <=> Phosphoribosyl-AMP. 1-(5-Phospho-D-ribosyl)-ATP + H2O <=> Phosphoribosyl-AMP + Diphosphate (R04035, EC 3.6.1.31). Catalysed by phosphoribosyl-ATP pyrophosphohydrolase: IAR37_02100.
(3) Phosphoribosyl-AMP <=> 5-(5-Phospho-D-ribosylaminoformimino)-1-(5-phosphoribosyl)-imidazole-4-carboxamide. Phosphoribosyl-AMP + H2O <=> 5-(5-Phospho-D-ribosylaminoformimino)-1-(5-phosphoribosyl)-imidazole-4-carboxamide (R04037, EC 3.5.4.19). Catalysed by phosphoribosyl-AMP cyclohydrolase: hisI (IAR37_09015).
(4) 5-(5-Phospho-D-ribosylaminoformimino)-1-(5-phosphoribosyl)-imidazole-4-carboxamide <=> N-(5'-Phospho-D-1'-ribulosylformimino)-5-amino-1-(5''-phospho-D-ribosyl)-4-imidazolecarboxamide (R04640, EC 5.3.1.16). Catalysed by phosphoribosylformimino-5-aminoimidazole carboxamide ribotide isomerase: hisA (IAR37_02090).
(5) N-(5'-Phospho-D-1'-ribulosylformimino)-5-amino-1-(5''-phospho-D-ribosyl)-4-imidazolecarboxamide <=> D-erythro-1-(Imidazol-4-yl)glycerol 3-phosphate. N-(5'-Phospho-D-1'-ribulosylformimino)-5-amino-1-(5''-phospho-D-ribosyl)-4-imidazolecarboxamide + L-Glutamine <=> D-erythro-1-(Imidazol-4-yl)glycerol 3-phosphate + 1-(5'-Phosphoribosyl)-5-amino-4-imidazolecarboxamide + L-Glutamate (R04558, EC 4.3.2.10). Catalysed by imidazole glycerol-phosphate synthase subunit HisF: hisF (IAR37_02095); imidazole glycerol-phosphate synthase subunit HisH: hisH (IAR37_02085).
(6) D-erythro-1-(Imidazol-4-yl)glycerol 3-phosphate <=> 3-(Imidazol-4-yl)-2-oxopropyl phosphate. D-erythro-1-(Imidazol-4-yl)glycerol 3-phosphate <=> 3-(Imidazol-4-yl)-2-oxopropyl phosphate + H2O (R03457, EC 4.2.1.19). Catalysed by imidazoleglycerol-phosphate dehydratase: hisB (IAR37_02075).
(7) 3-(Imidazol-4-yl)-2-oxopropyl phosphate <=> L-Histidinol phosphate. L-Histidinol phosphate + 2-Oxoglutarate <=> 3-(Imidazol-4-yl)-2-oxopropyl phosphate + L-Glutamate (R03243, EC 2.6.1.9). Catalysed by histidinol-phosphate aminotransferase: IAR37_01235, IAR37_06315.
(8) L-Histidinol phosphate <=> L-Histidinol. L-Histidinol phosphate + H2O <=> L-Histidinol + Orthophosphate (R03013, EC 3.1.3.15). Catalysed by histidinol-phosphatase: hisN (IAR37_14515).
(9) L-Histidinol <=> L-Histidinal. L-Histidinol + NAD+ <=> L-Histidinal + NADH + H+ (R03012, EC 1.1.1.23). Catalysed by histidinol dehydrogenase: hisD (IAR37_04330), hisD (IAR37_18335).
(10) L-Histidinal <=> L-Histidine. L-Histidinal + H2O + NAD+ <=> L-Histidine + NADH + H+ (R01163, EC 1.1.1.23). Catalysed by histidinol dehydrogenase: hisD.

[Reaction sequence 3]
(1) Phosphoenolpyruvate + D-Erythrose 4-phosphate <=> 2-Dehydro-3-deoxy-D-arabino-heptonate 7-phosphate. Phosphoenolpyruvate + D-Erythrose 4-phosphate + H2O <=> 2-Dehydro-3-deoxy-D-arabino-heptonate 7-phosphate + Orthophosphate (R01826, EC 2.5.1.54). Catalysed by 3-deoxy-7-phosphoheptulonate synthase: IAR37_09340.
(2) 2-Dehydro-3-deoxy-D-arabino-heptonate 7-phosphate <=> 3-Dehydroquinate. 2-Dehydro-3-deoxy-D-arabino-heptonate 7-phosphate <=> 3-Dehydroquinate + Orthophosphate (R03083, EC 4.2.3.4). Catalysed by 3-dehydroquinate synthase: IAR37_01645.
(3) 3-Dehydroquinate <=> 3-Dehydroshikimate. 3-Dehydroquinate <=> 3-Dehydroshikimate + H2O (R03084, EC 4.2.1.10). Catalysed by 3-dehydroquinate dehydratase II: aroQ (IAR37_07940).
(4) 3-Dehydroshikimate <=> Shikimate. Shikimate + NADP+ <=> 3-Dehydroshikimate + NADPH + H+ (R02413, EC 1.1.1.25). Catalysed by shikimate dehydrogenase: IAR37_02005.
(5) Shikimate <=> Shikimate 3-phosphate. ATP + Shikimate <=> ADP + Shikimate 3-phosphate (R02412, EC 2.7.1.71). Catalysed by shikimate kinase: IAR37_01650.
(6) Shikimate 3-phosphate <=> 5-O-(1-Carboxyvinyl)-3-phosphoshikimate. Phosphoenolpyruvate + Shikimate 3-phosphate <=> Orthophosphate + 5-O-(1-Carboxyvinyl)-3-phosphoshikimate (R03460, EC 2.5.1.19). Catalysed by 3-phosphoshikimate 1-carboxyvinyltransferase: aroA (IAR37_02835).
(7) 5-O-(1-Carboxyvinyl)-3-phosphoshikimate <=> Chorismate. 5-O-(1-Carboxyvinyl)-3-phosphoshikimate <=> Chorismate + Orthophosphate (R01714, EC 4.2.3.5). Catalysed by chorismate synthase: aroC (IAR37_05375).

[Reaction sequence 4]
(1) Chorismate <=> Anthranilate. Chorismate + Ammonia <=> Anthranilate + Pyruvate + H2O (R00985, EC 4.1.3.27). Catalysed by anthranilate synthase: IAR37_11725. Alternatively: Chorismate + L-Glutamine <=> Anthranilate + Pyruvate + L-Glutamate (R00986, EC 4.1.3.27). Catalysed by anthranilate synthase: IAR37_11725.
(2) Anthranilate <=> N-(5-Phospho-D-ribosyl)anthranilate. N-(5-Phospho-D-ribosyl)anthranilate + Diphosphate <=> Anthranilate + 5-Phospho-alpha-D-ribose 1-diphosphate (R01073, EC 2.4.2.18). Catalysed by anthranilate phosphoribosyltransferase: trpD (IAR37_09575).
(3) N-(5-Phospho-D-ribosyl)anthranilate <=> 1-(2-Carboxyphenylamino)-1-deoxy-D-ribulose 5-phosphate (R03509, EC 5.3.1.24). Catalysed by phosphoribosylanthranilate isomerase: IAR37_02220.
(4) 1-(2-Carboxyphenylamino)-1-deoxy-D-ribulose 5-phosphate <=> Indoleglycerol phosphate. 1-(2-Carboxyphenylamino)-1-deoxy-D-ribulose 5-phosphate <=> Indoleglycerol phosphate + CO2 + H2O (R03508, EC 4.1.1.48). Catalysed by indole-3-glycerol phosphate synthase: trpC (IAR37_09580).
(5) Indoleglycerol phosphate <=> L-Tryptophan. L-Serine + Indoleglycerol phosphate <=> L-Tryptophan + D-Glyceraldehyde 3-phosphate + H2O (R02722, EC 4.2.1.20). Catalysed by tryptophan synthase alpha chain: IAR37_02205; tryptophan synthase beta chain: trpB (IAR37_02215).

[Reaction sequence 5]
(1) Acetyl-CoA + Oxaloacetate <=> Citrate. Citrate + CoA <=> Acetyl-CoA + H2O + Oxaloacetate (R00351, EC 2.3.3.1). Catalysed by citrate synthase: IAR37_09300, IAR37_09305, gltA (IAR37_09610).
(2) Citrate <=> cis-Aconitate. Citrate <=> cis-Aconitate + H2O (R01325, EC 4.2.1.3). Catalysed by aconitate hydratase A / 2-methylisocitrate dehydratase: acnA (IAR37_03205).
(3) cis-Aconitate <=> Isocitrate. Isocitrate <=> cis-Aconitate + H2O (R01900, EC 4.2.1.3). Catalysed by aconitate hydratase A / 2-methylisocitrate dehydratase: acnA.
(4) Isocitrate <=> Glyoxylate. Isocitrate <=> Succinate + Glyoxylate (R00479, EC 4.1.3.1). Catalysed by isocitrate/methylisocitrate lyase: aceA (IAR37_16195).
(5) Acetyl-CoA + Glyoxylate <=> (S)-Malate. (S)-Malate + CoA <=> Acetyl-CoA + H2O + Glyoxylate (R00472, EC 2.3.3.9). Catalysed by malate synthase: IAR37_13065.
(6) (S)-Malate <=> Oxaloacetate. (S)-Malate + NAD+ <=> Oxaloacetate + NADH + H+ (R00342, EC 1.1.1.37). Catalysed by malate dehydrogenase: mdh (IAR37_01550).

[Reaction sequence 6]
(1) L-Aspartate <=> 4-Phospho-L-aspartate. ATP + L-Aspartate <=> ADP + 4-Phospho-L-aspartate (R00480, EC 2.7.2.4). Catalysed by aspartate kinase: IAR37_01025.
(2) 4-Phospho-L-aspartate <=> L-Aspartate 4-semialdehyde. L-Aspartate 4-semialdehyde + Orthophosphate + NADP+ <=> 4-Phospho-L-aspartate + NADPH + H+ (R02291, EC 1.2.1.11). Catalysed by aspartate-semialdehyde dehydrogenase: IAR37_19725.
(3) L-Aspartate 4-semialdehyde <=> L-Homoserine. L-Homoserine + NAD+ <=> L-Aspartate 4-semialdehyde + NADH + H+ (R01773, EC 1.1.1.3). Catalysed by homoserine dehydrogenase: IAR37_10235. Alternatively: L-Homoserine + NADP+ <=> L-Aspartate 4-semialdehyde + NADPH + H+ (R01775, EC 1.1.1.3). Catalysed by homoserine dehydrogenase: IAR37_10235.
(4) L-Homoserine <=> O-Phospho-L-homoserine. ATP + L-Homoserine <=> ADP + O-Phospho-L-homoserine (R01771, EC 2.7.1.39). Catalysed by homoserine kinase type II: IAR37_05635.
(5) O-Phospho-L-homoserine <=> L-Threonine. O-Phospho-L-homoserine + H2O <=> L-Threonine + Orthophosphate (R01466, EC 4.2.3.1). Catalysed by threonine synthase: IAR37_05675.

[Reaction sequence 7]
(1) 3-Methyl-2-oxobutanoic acid + Acetyl-CoA <=> alpha-Isopropylmalate. alpha-Isopropylmalate + CoA <=> Acetyl-CoA + 3-Methyl-2-oxobutanoic acid + H2O (R01213, EC 2.3.3.13). Catalysed by 2-isopropylmalate synthase: IAR37_06515, leuA (IAR37_11715), leuA (IAR37_20375).
(2) alpha-Isopropylmalate <=> (2R,3S)-3-Isopropylmalate. alpha-Isopropylmalate <=> 2-Isopropylmaleate + H2O (R03968, EC 4.2.1.33). Catalysed by 3-isopropylmalate/(R)-2-methylmalate dehydratase large subunit: leuC (IAR37_01465); 3-isopropylmalate/(R)-2-methylmalate dehydratase small subunit: leuD (IAR37_19695). Then: (2R,3S)-3-Isopropylmalate <=> 2-Isopropylmaleate + H2O (R04001, EC 4.2.1.33). Catalysed by 3-isopropylmalate/(R)-2-methylmalate dehydratase large subunit: leuC; 3-isopropylmalate/(R)-2-methylmalate dehydratase small subunit: leuD.
(3) (2R,3S)-3-Isopropylmalate => 4-Methyl-2-oxopentanoate. (2R,3S)-3-Isopropylmalate + NAD+ <=> (2S)-2-Isopropyl-3-oxosuccinate + NADH + H+ (R04426, EC 1.1.1.85). Catalysed by 3-isopropylmalate dehydrogenase: leuB (IAR37_19740). Then: 4-Methyl-2-oxopentanoate + CO2 <=> (2S)-2-Isopropyl-3-oxosuccinate (R01652). Non-enzymatic.

[Reaction sequence 8]
(1) D-Glucose 1-phosphate <=> dTDP-glucose. dTTP + D-Glucose 1-phosphate <=> Diphosphate + dTDP-glucose (R02328, EC 2.7.7.24). Catalysed by glucose-1-phosphate thymidylyltransferase: rfbA (IAR37_05925).
(2) dTDP-glucose <=> dTDP-4-oxo-6-deoxy-D-glucose. dTDP-glucose <=> dTDP-4-oxo-6-deoxy-D-glucose + H2O (R06513, EC 4.2.1.46). Catalysed by dTDP-glucose 4,6-dehydratase: rfbB (IAR37_05935).
(3) dTDP-4-oxo-6-deoxy-D-glucose <=> dTDP-4-dehydro-beta-L-rhamnose (R06514, EC 5.1.3.13). Catalysed by dTDP-4-dehydrorhamnose 3,5-epimerase: rfbC (IAR37_05930), rfbC (IAR37_19270).
(4) dTDP-4-dehydro-beta-L-rhamnose <=> dTDP-L-rhamnose. dTDP-L-rhamnose + NADP+ <=> dTDP-4-dehydro-beta-L-rhamnose + NADPH + H+ (R02777, EC 1.1.1.133). Catalysed by dTDP-4-dehydrorhamnose reductase: rfbD (IAR37_05940).

[Reaction sequence 9]
(1) L-Serine <=> O-Acetyl-L-serine. L-Serine + Acetyl-CoA <=> O-Acetyl-L-serine + CoA (R00586, EC 2.3.1.30). Catalysed by serine O-acetyltransferase: cysE (IAR37_10175).
(2) O-Acetyl-L-serine + Hydrogen sulfide <=> L-Cysteine. O-Acetyl-L-serine + Hydrogen sulfide <=> L-Cysteine + Acetate (R00897, EC 2.5.1.47). Catalysed by cysteine synthase: IAR37_22155.

[Reaction sequence 10 (genes listed for only part of it)]
(1) L-Glutamate <=> L-Glutamyl-tRNA(Glu). tRNA(Glu) + L-Glutamate + ATP <=> L-Glutamyl-tRNA(Glu) + Diphosphate + AMP (R05578, EC 6.1.1.17). Catalysed by glutamyl-tRNA synthetase: IAR37_09325, IAR37_09605.
(2) L-Glutamyl-tRNA(Glu) <=> (S)-4-Amino-5-oxopentanoate. Reaction R04109. No gene is listed for this step.
(3) (S)-4-Amino-5-oxopentanoate <=> 5-Aminolevulinate. 5-Aminolevulinate <=> (S)-4-Amino-5-oxopentanoate (R02272, EC 5.4.3.8). Catalysed by glutamate-1-semialdehyde 2,1-aminomutase: IAR37_19290, IAR37_21280.
(4) 5-Aminolevulinate <=> Porphobilinogen. 2 5-Aminolevulinate <=> Porphobilinogen + 2 H2O (R00036, EC 4.2.1.24). Catalysed by porphobilinogen synthase: hemB (IAR37_06880).
(5) Porphobilinogen <=> Hydroxymethylbilane. 4 Porphobilinogen + H2O <=> Hydroxymethylbilane + 4 Ammonia (R00084, EC 2.5.1.61). Catalysed by hydroxymethylbilane synthase: hemC (IAR37_01325).
(6) Hydroxymethylbilane <=> Uroporphyrinogen III. Hydroxymethylbilane <=> Uroporphyrinogen III + H2O (R03165, EC 4.2.1.75). Catalysed by uroporphyrinogen-III synthase: IAR37_01320.
(7) Uroporphyrinogen III <=> Coproporphyrinogen III. Uroporphyrinogen III <=> Coproporphyrinogen III + 4 CO2 (R03197, EC 4.1.1.37). Catalysed by uroporphyrinogen decarboxylase: IAR37_01990.
(8) Coproporphyrinogen III <=> Protoporphyrinogen IX. Coproporphyrinogen III + Oxygen <=> Protoporphyrinogen IX + 2 CO2 + 2 H2O (R03220, EC 1.3.3.3). Catalysed by coproporphyrinogen III oxidase: hemF (IAR37_11635). Alternatively: Coproporphyrinogen III + 2 S-Adenosyl-L-methionine <=> Protoporphyrinogen IX + 2 CO2 + 2 L-Methionine + 2 5'-Deoxyadenosine (R06895, EC 1.3.98.3). Catalysed by oxygen-independent coproporphyrinogen III oxidase: hemN (IAR37_06395).
(9) Protoporphyrinogen IX => Protoporphyrin. Protoporphyrinogen IX + 3 Acceptor <=> Protoporphyrin + 3 Reduced acceptor (R12605, EC 1.3.99.-). Catalysed by protoporphyrinogen IX oxidase: hemJ (IAR37_01985).
(10) Protoporphyrin <=> Heme. Protoporphyrin + Fe2+ <=> Heme + 2 H+ (R00310, EC 4.98.1.1). Catalysed by protoporphyrin/coproporphyrin ferrochelatase: IAR37_14605.

[Reaction sequence 11 (genes listed for only part of it)]
(1) GTP <=> 2,5-Diamino-6-(5-phospho-D-ribosylamino)pyrimidin-4(3H)-one. GTP + 4 H2O <=> Formate + 2,5-Diamino-6-(5-phospho-D-ribosylamino)pyrimidin-4(3H)-one + 2 Orthophosphate (R00425, EC 3.5.4.25). Catalysed by 3,4-dihydroxy 2-butanone 4-phosphate synthase / GTP cyclohydrolase II: ribB (IAR37_05380).
(2) 2,5-Diamino-6-(5-phospho-D-ribosylamino)pyrimidin-4(3H)-one <=> 5-Amino-6-(5'-phosphoribosylamino)uracil. 2,5-Diamino-6-(5-phospho-D-ribosylamino)pyrimidin-4(3H)-one + H2O <=> 5-Amino-6-(5'-phosphoribosylamino)uracil + Ammonia (R03459, EC 3.5.4.26). Catalysed by diaminohydroxyphosphoribosylaminopyrimidine deaminase / 5-amino-6-(5-phosphoribosylamino)uracil reductase: ribD (IAR37_06920).
(3) 5-Amino-6-(5'-phosphoribosylamino)uracil <=> 5-Amino-6-(5'-phospho-D-ribitylamino)uracil. 5-Amino-6-(5'-phospho-D-ribitylamino)uracil + NADP+ <=> 5-Amino-6-(5'-phosphoribosylamino)uracil + NADPH + H+ (R03458, EC 1.1.1.193). Catalysed by diaminohydroxyphosphoribosylaminopyrimidine deaminase / 5-amino-6-(5-phosphoribosylamino)uracil reductase: ribD.
(4) 5-Amino-6-(5'-phospho-D-ribitylamino)uracil <=> 5-Amino-6-(1-D-ribitylamino)uracil. Reaction R07280. No gene is listed for this step.
(5) New starting compound: D-Ribulose 5-phosphate <=> L-3,4-Dihydroxybutan-2-one 4-phosphate. D-Ribulose 5-phosphate <=> L-3,4-Dihydroxybutan-2-one 4-phosphate + Formate (R07281, EC 4.1.99.12). Catalysed by 3,4-dihydroxy 2-butanone 4-phosphate synthase / GTP cyclohydrolase II: ribB.
(6) 5-Amino-6-(1-D-ribitylamino)uracil + L-3,4-Dihydroxybutan-2-one 4-phosphate <=> 6,7-Dimethyl-8-(D-ribityl)lumazine. 5-Amino-6-(1-D-ribitylamino)uracil + L-3,4-Dihydroxybutan-2-one 4-phosphate <=> 6,7-Dimethyl-8-(D-ribityl)lumazine + 2 H2O + Orthophosphate (R04457, EC 2.5.1.78). Catalysed by 6,7-dimethyl-8-ribityllumazine synthase: IAR37_06930, IAR37_17215.
(7) 6,7-Dimethyl-8-(D-ribityl)lumazine <=> Riboflavin. 2 6,7-Dimethyl-8-(D-ribityl)lumazine <=> Riboflavin + 5-Amino-6-(1-D-ribitylamino)uracil (R00066, EC 2.5.1.9). Catalysed by riboflavin synthase: IAR37_06925.
(8) Riboflavin <=> FMN. ATP + Riboflavin <=> ADP + FMN (R00549, EC 2.7.1.26). Catalysed by riboflavin kinase / FMN adenylyltransferase: IAR37_20040.
(9) FMN <=> FAD. ATP + FMN <=> Diphosphate + FAD (R00161, EC 2.7.7.2). Catalysed by riboflavin kinase / FMN adenylyltransferase: IAR37_20040.

[Reaction sequence 12 (genes listed for only part of it)]
(1) L-Aspartate <=> 4-Phospho-L-aspartate. Reaction R00480 (IAR37_01025), as in step 1 of reaction sequence 6.
(2) 4-Phospho-L-aspartate <=> L-Aspartate 4-semialdehyde. Reaction R02291 (IAR37_19725), as in step 2 of reaction sequence 6.
(3) L-Aspartate 4-semialdehyde <=> (2S,4S)-4-Hydroxy-2,3,4,5-tetrahydrodipicolinate. L-Aspartate 4-semialdehyde + Pyruvate <=> (2S,4S)-4-Hydroxy-2,3,4,5-tetrahydrodipicolinate + H2O (R10147, EC 4.3.3.7). Catalysed by 4-hydroxy-tetrahydrodipicolinate synthase: IAR37_04475, IAR37_06355, IAR37_19510.
(4) (2S,4S)-4-Hydroxy-2,3,4,5-tetrahydrodipicolinate <=> 2,3,4,5-Tetrahydrodipicolinate. 2,3,4,5-Tetrahydrodipicolinate + NAD+ + H2O <=> (2S,4S)-4-Hydroxy-2,3,4,5-tetrahydrodipicolinate + NADH + H+ (R04198, EC 1.17.1.8). Catalysed by 4-hydroxy-tetrahydrodipicolinate reductase: IAR37_12765. Alternatively: 2,3,4,5-Tetrahydrodipicolinate + NADP+ + H2O <=> (2S,4S)-4-Hydroxy-2,3,4,5-tetrahydrodipicolinate + NADPH + H+ (R04199, EC 1.17.1.8). Catalysed by 4-hydroxy-tetrahydrodipicolinate reductase: IAR37_12765.
(5) 2,3,4,5-Tetrahydrodipicolinate <=> LL-2,6-Diaminoheptanedioate. Reaction R07613. No gene is listed for this step.
(6) LL-2,6-Diaminoheptanedioate <=> meso-2,6-Diaminoheptanedioate (R02735, EC 5.1.1.7). Catalysed by diaminopimelate epimerase: IAR37_01565, dapF (IAR37_13865).
(7) meso-2,6-Diaminoheptanedioate <=> L-Lysine. meso-2,6-Diaminoheptanedioate <=> L-Lysine + CO2 (R00451, EC 4.1.1.20). Catalysed by diaminopimelate decarboxylase: lysA (IAR37_01215), lysA (IAR37_13870).

[Reaction sequence 13 (genes listed for only part of it)]
(1) D-Glyceraldehyde 3-phosphate + Pyruvate <=> 1-Deoxy-D-xylulose 5-phosphate. Pyruvate + D-Glyceraldehyde 3-phosphate <=> 1-Deoxy-D-xylulose 5-phosphate + CO2 (R05636, EC 2.2.1.7). Catalysed by 1-deoxy-D-xylulose-5-phosphate synthase: dxs (IAR37_05415).
(2) 1-Deoxy-D-xylulose 5-phosphate <=> 2-C-Methyl-D-erythritol 4-phosphate. Reaction R05688. No gene is listed for this step.
(3) 2-C-Methyl-D-erythritol 4-phosphate <=> 4-(Cytidine 5'-diphospho)-2-C-methyl-D-erythritol. 2-C-Methyl-D-erythritol 4-phosphate + CTP <=> 4-(Cytidine 5'-diphospho)-2-C-methyl-D-erythritol + Diphosphate (R05633, EC 2.7.7.60). Catalysed by 2-C-methyl-D-erythritol 4-phosphate cytidylyltransferase / 2-C-methyl-D-erythritol 2,4-cyclodiphosphate synthase: IAR37_09475.
(4) 4-(Cytidine 5'-diphospho)-2-C-methyl-D-erythritol <=> 2-Phospho-4-(cytidine 5'-diphospho)-2-C-methyl-D-erythritol. 4-(Cytidine 5'-diphospho)-2-C-methyl-D-erythritol + ATP <=> 2-Phospho-4-(cytidine 5'-diphospho)-2-C-methyl-D-erythritol + ADP (R05634, EC 2.7.1.148). Catalysed by 4-diphosphocytidyl-2-C-methyl-D-erythritol kinase: IAR37_05240.
(5) 2-Phospho-4-(cytidine 5'-diphospho)-2-C-methyl-D-erythritol <=> 2-C-Methyl-D-erythritol 2,4-cyclodiphosphate. 2-Phospho-4-(cytidine 5'-diphospho)-2-C-methyl-D-erythritol <=> 2-C-Methyl-D-erythritol 2,4-cyclodiphosphate + CMP (R05637, EC 4.6.1.12). Catalysed by 2-C-methyl-D-erythritol 4-phosphate cytidylyltransferase / 2-C-methyl-D-erythritol 2,4-cyclodiphosphate synthase: IAR37_09475.
(6) 2-C-Methyl-D-erythritol 2,4-cyclodiphosphate <=> 1-Hydroxy-2-methyl-2-butenyl 4-diphosphate. 2-C-Methyl-D-erythritol 2,4-cyclodiphosphate + 2 Reduced ferredoxin <=> 1-Hydroxy-2-methyl-2-butenyl 4-diphosphate + H2O + 2 Oxidized ferredoxin (R08689, EC 1.17.7.1). Catalysed by (E)-4-hydroxy-3-methylbut-2-enyl-diphosphate synthase: ispG (IAR37_00540). Alternatively: 1-Hydroxy-2-methyl-2-butenyl 4-diphosphate + H2O + Oxidized flavodoxin <=> 2-C-Methyl-D-erythritol 2,4-cyclodiphosphate + Reduced flavodoxin (R10859, EC 1.17.7.3). Catalysed by (E)-4-hydroxy-3-methylbut-2-enyl-diphosphate synthase: ispG.
(7) 1-Hydroxy-2-methyl-2-butenyl 4-diphosphate <=> Isopentenyl diphosphate. 1-Hydroxy-2-methyl-2-butenyl 4-diphosphate + 2 Reduced ferredoxin + 2 H+ <=> Isopentenyl diphosphate + 2 Oxidized ferredoxin + H2O (R05884, EC 1.17.7.4). Catalysed by 4-hydroxy-3-methylbut-2-en-1-yl diphosphate reductase: ispH (IAR37_05630).
(8) Isopentenyl diphosphate <=> Dimethylallyl diphosphate. Reaction R01123. No gene is listed for this step.

[Reaction sequence 14 (genes listed for only part of it)]
(1) L-Glutamyl-tRNA(Glu) <=> (S)-4-Amino-5-oxopentanoate. Reaction R04109. No gene is listed for this step.
(2) (S)-4-Amino-5-oxopentanoate <=> 5-Aminolevulinate. Reaction R02272 (IAR37_19290, IAR37_21280), as in step 3 of reaction sequence 10.
(3) 5-Aminolevulinate <=> Porphobilinogen. Reaction R00036 (hemB), as in step 4 of reaction sequence 10.
(4) Porphobilinogen <=> Hydroxymethylbilane. Reaction R00084 (hemC), as in step 5 of reaction sequence 10.
(5) Hydroxymethylbilane <=> Uroporphyrinogen III. Reaction R03165 (IAR37_01320), as in step 6 of reaction sequence 10.
(6) Uroporphyrinogen III <=> Precorrin 2. 2 S-Adenosyl-L-methionine + Uroporphyrinogen III <=> 2 S-Adenosyl-L-homocysteine + Precorrin 2 (R03194, EC 2.1.1.107). Catalysed by uroporphyrin-III C-methyltransferase / precorrin-2 dehydrogenase / sirohydrochlorin ferrochelatase: cobA (IAR37_03625); uroporphyrin-III C-methyltransferase: cobA (IAR37_10390).
(7) Precorrin 2 <=> Sirohydrochlorin. Precorrin 2 + NAD+ <=> Sirohydrochlorin + NADH + H+ (R03947, EC 1.3.1.76). Catalysed by uroporphyrin-III C-methyltransferase / precorrin-2 dehydrogenase / sirohydrochlorin ferrochelatase: cobA.
(8) Sirohydrochlorin <=> Siroheme. Siroheme + 2 H+ <=> Fe2+ + Sirohydrochlorin (R02864, EC 4.99.1.4). Catalysed by uroporphyrin-III C-methyltransferase / precorrin-2 dehydrogenase / sirohydrochlorin ferrochelatase: cobA.

[Reaction sequence 15 (genes listed for only part of it)]
(1) Chorismate <=> 4-Hydroxybenzoate. Reaction R01302. No gene is listed for this step.
(2) 4-Hydroxybenzoate + all-trans-Polyprenyl diphosphate <=> 4-Hydroxy-3-polyprenylbenzoate. all-trans-Polyprenyl diphosphate + 4-Hydroxybenzoate <=> 4-Hydroxy-3-polyprenylbenzoate + Diphosphate (R05000, EC 2.5.1.39). Catalysed by 4-hydroxybenzoate polyprenyltransferase: IAR37_05330.
(3) 4-Hydroxy-3-polyprenylbenzoate <=> 2-Polyprenylphenol. 2-Polyprenylphenol + CO2 <=> 4-Hydroxy-3-polyprenylbenzoate (R04985, EC 4.1.1.98). Catalysed by 4-hydroxy-3-polyprenylbenzoate decarboxylase: IAR37_15640; flavin prenyltransferase: IAR37_15645.
(4) 2-Polyprenylphenol <=> 2-Polyprenyl-6-hydroxyphenol. 2-Polyprenylphenol + Prephenate + Acceptor <=> 2-Polyprenyl-6-hydroxyphenol + Phenylpyruvate + CO2 + Reduced acceptor (R13439, EC 1.97.1.15). Catalysed by 2-(all-trans-polyprenyl)phenol 6-hydroxylase (prephenate) UbiU: IAR37_15630; 2-(all-trans-polyprenyl)phenol 6-hydroxylase (prephenate) UbiV: IAR37_15625.
(5) 2-Polyprenyl-6-hydroxyphenol <=> 2-Polyprenyl-6-methoxyphenol. 2-Polyprenyl-6-hydroxyphenol + S-Adenosyl-L-methionine <=> 2-Polyprenyl-6-methoxyphenol + S-Adenosyl-L-homocysteine (R08769, EC 2.1.1.222). Catalysed by 2-polyprenyl-6-hydroxyphenyl methylase / 3-demethylubiquinone-9 3-methyltransferase: ubiG (IAR37_01030).

Name of this pathway: Biosynthesis of secondary metabolites - Brucella intermedia
KEGG pathway oin01110
Class: Pathway map
